Pathway: RNA polymerase - Streptococcus suis TL13 (serotype 16)
KEGG pathway ssut03020
Organism: Streptococcus suis TL13 (serotype 16) (Prokaryotes > Bacteria > Bacilli > Streptococcus)
Derived from the reference map by orthology, which does not show that the pathway is active here.
Class: Genetic Information Processing > Transcription

## Genes
  rpoB (TL13_0151): DNA-directed RNA polymerase beta subunit [K03043; EC 2.7.7.6]
  rpoC (TL13_0152): DNA-directed RNA polymerase beta' subunit [K03046; EC 2.7.7.6]
  rpoA (TL13_0110): DNA-directed RNA polymerase alpha subunit [K03040; EC 2.7.7.6]
  rpoZ (TL13_0446): DNA-directed RNA polymerase omega subunit [K03060; EC 2.7.7.6]
  rpoE (TL13_0370): DNA-directed RNA polymerase delta subunit [K03048]
